# Nitrogen metabolism - Campylobacter fetus subsp. testudinum pet-3
KEGG pathway cfp00910
Organism: Campylobacter fetus subsp. testudinum pet-3 (Prokaryotes > Bacteria > Campylobacterota > Campylobacter)
Derived from the reference map by orthology, which does not show that the pathway is active here.
Class: Metabolism > Energy metabolism

The biological process of the nitrogen cycle is a complex interplay among different microorganisms catalyzing different reactions, where nitrogen is found in various oxidation states ranging from +5 in nitrate to -3 in ammonia. The core nitrogen cycle involves four reduction pathways and two oxidation pathways. Nitrogen fixation is the process of reducing atmospheric molecular nitrogen to ammonia, a biologically useful reduced form incorporated into amino acids and other vital compounds. The ability of fixing atmospheric nitrogen by the nitrogenase enzyme complex is present in restricted prokaryotes (diazotrophs). The other reduction pathways are assimilatory nitrate reduction and dissimilatory nitrate reduction both for conversion to ammonia, and denitrification. Denitrification is a respiration in which nitrate or nitrite is reduced as a terminal electron acceptor under low oxygen or anoxic conditions, producing gaseous nitrogen compounds (N2, NO and N2O) to the atmosphere. The two oxidation pathways are nitrification and anaerobic ammonium oxidation (anammox). Nitrification is the oxidation of ammonia (NH3) with oxygen into nitrite followed by the oxidation of nitrite into nitrate. The first step is performed by ammonia-oxidizing microorganisms (e.g., Nitrosomonas and Nitrosococcus) and the second step by nitrite-oxidizing microorganisms (e.g., Nitrobacter). Anammox is a biochemical process of oxidizing ammonium (NH4+) into dinitrogen gas (N2) using nitrite as an electron acceptor. It occurs in the anammoxosome, a membrane bound compartment inside the cytoplasm, of anammox bacteria (e.g., Planctomycetes).

Dissimilatory nitrate reduction, nitrate => ammonia (module M00530, complete in this genome)
(1) Nitrate => Nitrite. Nitrite + Acceptor + H2O <=> Nitrate + Reduced acceptor (R00798, EC 1.7.99.-). Catalysed by nitrate reductase (cytochrome): CR44_05790; nitrate reductase (cytochrome), electron transfer subunit: CR44_05775. Alternatively: 2 Ferrocytochrome + Nitrate <=> 2 Ferricytochrome + Nitrite + H2O (R03071, EC 1.9.6.1). Catalysed by nitrate reductase (cytochrome): CR44_05790.
(2) Nitrite => Ammonia. Ammonia + 2 H2O + 6 Ferricytochrome c <=> Nitrite + 6 Ferrocytochrome c + 6 H+ (R05712, EC 1.7.2.2). Catalysed by nitrite reductase (cytochrome c-552): CR44_06160; cytochrome c nitrite reductase small subunit: CR44_06155.

Further reactions
- Hydroxylamine => Nitrite. Hydroxylamine + H2O + 4 Ferricytochrome c <=> Nitrite + 4 Ferrocytochrome c + 5 H+ (R10164, EC 1.7.2.6). Catalysed by hydroxylamine dehydrogenase: CR44_04030.
- Nitrous oxide => Nitrogen. Nitrogen + 2 Ferricytochrome c + H2O <=> Nitrous oxide + 2 Ferrocytochrome c + 2 H+ (R02804, EC 1.7.2.4). Catalysed by nitrous-oxide reductase: CR44_02260.
- Ammonia => L-Glutamine. ATP + L-Glutamate + Ammonia <=> ADP + Orthophosphate + L-Glutamine (R00253, EC 6.3.1.2). Catalysed by glutamine synthetase: CR44_05245.
- L-Glutamate <=> Ammonia. L-Glutamate + NADP+ + H2O <=> 2-Oxoglutarate + Ammonia + NADPH + H+ (R00248, EC 1.4.1.13, 1.4.1.4). Catalysed by glutamate dehydrogenase (NADP+): CR44_07680; glutamate synthase (NADPH) large chain: CR44_07340; glutamate synthase (NADPH) small chain: CR44_07335.
- L-Glutamine => L-Glutamate. 2 L-Glutamate + NADP+ <=> L-Glutamine + 2-Oxoglutarate + NADPH + H+ (R00114, EC 1.4.1.13). Catalysed by glutamate synthase (NADPH) large chain: CR44_07340; glutamate synthase (NADPH) small chain: CR44_07335.
- CO2 => HCO3-. HCO3- + H+ <=> CO2 + H2O (R10092, EC 4.2.1.1). Catalysed by carbonic anhydrase: CR44_08535.
- Hydroxylamine => Ammonia. Ammonia + NAD+ + H2O <=> Hydroxylamine + NADH + H+ (R00143, EC 1.7.99.1). Catalysed by hydroxylamine reductase: CR44_04630.
- 2-Nitropropane => Nitrite. Ethylnitronate + Oxygen + Reduced FMN <=> Acetaldehyde + Nitrite + FMN + H2O (R00025, EC 1.13.12.16). Catalysed by nitronate monooxygenase: CR44_06005.
- Nitrile => Ammonia. Nitrile + 2 H2O <=> Carboxylate + Ammonia (R00540, EC 3.5.5.1). Catalysed by nitrilase: CR44_03145.

Modules complete in this genome
- Dissimilatory nitrate reduction, nitrate => ammonia (M00530)
